# Integrated stress response (ISR) signaling pathway - Pseudoalteromonas sp. MM1
KEGG pathway psmm04156
Organism: Pseudoalteromonas sp. MM1 (Prokaryotes > Bacteria > other Gammaproteobacteria > Pseudoalteromonas)
Genes are placed on KEGG's reference pathway by orthology. The organism may not use every step.
Class: Cellular Processes > Cell growth and death

Genes
* htpG (PspMM1_20060): chaperone protein HtpG [K04079]
* PspMM1_t00050: tRNA-Met [K14230]
* PspMM1_t00060: tRNA-Met [K14230]
* PspMM1_t00070: tRNA-Met [K14230]
* PspMM1_t00260: tRNA-Met [K14230]
* PspMM1_t00790: tRNA-Met [K14230]
* PspMM1_t00820: tRNA-Met [K14230]
* PspMM1_t00960: tRNA-Met [K14230]
* dnaK (PspMM1_35650): chaperone protein DnaK [K04043]
* groL1 (PspMM1_29340): 60 kDa chaperonin 1 [K04077; EC 5.6.1.7]
